A KEGG organism pathway
Organism: Aristolochia californica (Eukaryotes > Plants > other Core angiosperms > Birthwort family)
Genes are placed on KEGG's reference pathway by orthology. The organism may not use every step.
Only part of this genome's gene assignments is listed here.

Reaction sequence 1 (genes listed for only part of it)
(1) UDP <=> dUDP. dUDP + Thioredoxin disulfide + H2O <=> Thioredoxin + UDP (R02018, EC 1.17.4.1). Catalysed by ribonucleoside-diphosphate reductase subunit M1: 137955627.
(2) dUDP <=> dUTP. ATP + dUDP <=> ADP + dUTP (R02331, EC 2.7.4.6). Catalysed by nucleoside-diphosphate kinase: 137948265, 137963016.
(3) dUTP => dUMP. Reaction R02100.
(4) dUMP => dTMP. Reaction R02101 or R06613.
(5) dTMP => dTDP. ATP + dTMP <=> ADP + dTDP (R02094, EC 2.7.4.9). Catalysed by dTMP kinase: 137964513.
(6) dTDP <=> dTTP. ATP + dTDP <=> ADP + dTTP (R02093, EC 2.7.4.6). Catalysed by nucleoside-diphosphate kinase: 137948265, 137963016.

Reaction sequence 2 (genes listed for only part of it)
(1) IMP => N6-(1,2-Dicarboxyethyl)-AMP. Reaction R01135.
(2) N6-(1,2-Dicarboxyethyl)-AMP => AMP. Reaction R01083.
(3) AMP <=> ADP. ATP + AMP <=> 2 ADP (R00127, EC 2.7.4.3). Catalysed by adenylate kinase: 137941218, 137944507; adenylate kinase: 137942506.
(4) ADP <=> ATP. ATP + NDP <=> ADP + Nucleoside triphosphate (R00331, EC 2.7.4.6). Catalysed by nucleoside-diphosphate kinase: 137948265, 137963016.

Reaction sequence 3
(1) ADP => dADP. dADP + Thioredoxin disulfide + H2O <=> Thioredoxin + ADP (R02017, EC 1.17.4.1). Catalysed by ribonucleoside-diphosphate reductase subunit M1: 137955627.
(2) dADP <=> dATP. ATP + dADP <=> ADP + dATP (R01137, EC 2.7.4.6). Catalysed by nucleoside-diphosphate kinase: 137948265, 137963016.
(3) New starting compound: GDP => dGDP. dGDP + Thioredoxin disulfide + H2O <=> GDP + Thioredoxin (R02019, EC 1.17.4.1). Catalysed by ribonucleoside-diphosphate reductase subunit M1: 137955627.
(4) dGDP <=> dGTP. ATP + dGDP <=> ADP + dGTP (R01857, EC 2.7.4.6). Catalysed by nucleoside-diphosphate kinase: 137948265, 137963016.
(5) New starting compound: CDP => dCDP. dCDP + Thioredoxin disulfide + H2O <=> Thioredoxin + CDP (R02024, EC 1.17.4.1). Catalysed by ribonucleoside-diphosphate reductase subunit M1: 137955627.
(6) dCDP <=> dCTP. ATP + dCDP <=> ADP + dCTP (R02326, EC 2.7.4.6). Catalysed by nucleoside-diphosphate kinase: 137948265, 137963016.
(7) New starting compound: UDP <=> dUDP. Reaction R02018 (137955627), as in step 1 of reaction sequence 1.
(8) dUDP <=> dUTP. Reaction R02331 (137948265, 137963016), as in step 2 of reaction sequence 1.

Reaction sequence 4 (genes listed for only part of it)
(1) UMP <=> UDP. ATP + UMP <=> ADP + UDP (R00158, EC 2.7.4.14). Catalysed by UMP-CMP kinase: 137934846, 137948115, 137962820.
(2) UDP <=> UTP. ATP + UDP <=> ADP + UTP (R00156, EC 2.7.4.6). Catalysed by nucleoside-diphosphate kinase: 137948265, 137963016.
(3) UTP => CTP. Reaction R00571 or R00573.
(4) CTP <=> CDP. ATP + CDP <=> ADP + CTP (R00570, EC 2.7.4.6). Catalysed by nucleoside-diphosphate kinase: 137948265, 137963016.

Reaction sequence 5 (genes listed for only part of it)
(1) IMP => Xanthosine 5'-phosphate. IMP + NAD+ + H2O <=> Xanthosine 5'-phosphate + NADH + H+ (R01130, EC 1.1.1.205). Catalysed by IMP dehydrogenase: 137953089.
(2) Xanthosine 5'-phosphate => GMP. Reaction R01230 or R01231.
(3) GMP <=> GDP. Reaction R00332.
(4) GDP <=> GTP. ATP + GDP <=> ADP + GTP (R00330, EC 2.7.4.6). Catalysed by nucleoside-diphosphate kinase: 137948265, 137963016.

Further reactions
* IMP => Inosine. IMP + H2O <=> Inosine + Orthophosphate (R01126, EC 3.1.3.5). Catalysed by 5'/3'-nucleotidase: 137946024.
* AMP => Adenosine. AMP + H2O <=> Adenosine + Orthophosphate (R00183, EC 3.1.3.5). Catalysed by 5'/3'-nucleotidase: 137946024.
* Hypoxanthine => Xanthine. Hypoxanthine + NAD+ + H2O <=> Xanthine + NADH + H+ (R01768, EC 1.17.1.4). Catalysed by xanthine dehydrogenase/oxidase: 137940555.
* Hypoxanthine => Xanthine. Hypoxanthine + Oxygen + H2O <=> Xanthine + Hydrogen peroxide (R01769, EC 1.17.3.2). Catalysed by xanthine dehydrogenase/oxidase: 137940555.
* GMP => Guanosine. GMP + H2O <=> Guanosine + Orthophosphate (R01227, EC 3.1.3.5). Catalysed by 5'/3'-nucleotidase: 137946024.
* ADP => AMP. ADP + H2O <=> AMP + Orthophosphate (R00122, EC 3.6.1.5). Catalysed by apyrase: 137958600.
* GDP => GMP. GDP + H2O <=> GMP + Orthophosphate (R00328, EC 3.6.1.5). Catalysed by apyrase: 137958600.
* dGMP => Deoxyguanosine. dGMP + H2O <=> Deoxyguanosine + Orthophosphate (R01968, EC 3.1.3.5). Catalysed by 5'/3'-nucleotidase: 137946024.
* CDP => CMP. CDP + H2O <=> CMP + Orthophosphate (R00514, EC 3.6.1.5). Catalysed by apyrase: 137958600.
* Uracil => UMP. UMP + Diphosphate <=> Uracil + 5-Phospho-alpha-D-ribose 1-diphosphate (R00966, EC 2.4.2.9). Catalysed by uracil phosphoribosyltransferase: 137942081.
* UMP => Uridine. UMP + H2O <=> Uridine + Orthophosphate (R00963, EC 3.1.3.5). Catalysed by 5'/3'-nucleotidase: 137946024.
* Uridine => UMP. ATP + Uridine <=> ADP + UMP (R00964, EC 2.7.1.48). Catalysed by uridine kinase: 137935918, 137962298.
* Uridine => UMP. GTP + Uridine <=> GDP + UMP (R00968, EC 2.7.1.48). Catalysed by uridine kinase: 137935918, 137962298.
* Uridine => Uracil. Uridine + H2O <=> Uracil + D-Ribose (R01080, EC 3.2.2.3). Catalysed by uridine nucleosidase: 137946084, 137956643, 137958908.
* CMP => Cytidine. CMP + H2O <=> Cytidine + Orthophosphate (R00511, EC 3.1.3.5). Catalysed by 5'/3'-nucleotidase: 137946024.
* Cytidine => CMP. ATP + Cytidine <=> ADP + CMP (R00513, EC 2.7.1.48). Catalysed by uridine kinase: 137935918, 137962298.
* CMP <=> CDP. ATP + CMP <=> ADP + CDP (R00512, EC 2.7.4.14). Catalysed by UMP-CMP kinase: 137934846, 137948115, 137962820.
* Cytidine => CMP. GTP + Cytidine <=> GDP + CMP (R00517, EC 2.7.1.48). Catalysed by uridine kinase: 137935918, 137962298.
* dCTP => dCMP. dCTP + H2O <=> dCMP + Diphosphate (R01668, EC 3.6.1.12). Catalysed by dCTP diphosphatase: 137962993, 137963819.
* dCMP => dUMP. dCMP + H2O <=> dUMP + Ammonia (R01663, EC 3.5.4.12). Catalysed by dCMP deaminase: 137952598.
* dUMP => dUDP. ATP + dUMP <=> ADP + dUDP (R02098, EC 2.7.4.9). Catalysed by dTMP kinase: 137964513.
* dUMP => Deoxyuridine. dUMP + H2O <=> Deoxyuridine + Orthophosphate (R02102, EC 3.1.3.5). Catalysed by 5'/3'-nucleotidase: 137946024.
* Deoxyuridine => dUMP. ATP + Deoxyuridine <=> ADP + dUMP (R02099, EC 2.7.1.21). Catalysed by thymidine kinase: 137965923.
* dCMP => Deoxycytidine. dCMP + H2O <=> Deoxycytidine + Orthophosphate (R01664, EC 3.1.3.5). Catalysed by 5'/3'-nucleotidase: 137946024.
* dCMP <=> dCDP. ATP + dCMP <=> ADP + dCDP (R01665, EC 2.7.4.14). Catalysed by UMP-CMP kinase: 137934846, 137948115, 137962820.
* dTMP => Thymidine. dTMP + H2O <=> Thymidine + Orthophosphate (R01569, EC 3.1.3.5). Catalysed by 5'/3'-nucleotidase: 137946024.
* Thymidine => dTMP. ATP + Thymidine <=> ADP + dTMP (R01567, EC 2.7.1.21). Catalysed by thymidine kinase: 137965923.
* dTDP => dTMP. dTDP + H2O <=> dTMP + Orthophosphate (R02092, EC 3.6.1.5). Catalysed by apyrase: 137958600.
* dTTP => dTDP. dTTP + H2O <=> dTDP + Orthophosphate (R02095, EC 3.6.1.5). Catalysed by apyrase: 137958600.
* Xanthosine 5'-phosphate => Xanthosine. Xanthosine 5'-phosphate + H2O <=> Xanthosine + Orthophosphate (R02719, EC 3.1.3.5). Catalysed by 5'/3'-nucleotidase: 137946024.
* ATP => ADP. ATP + H2O <=> ADP + Orthophosphate (R00086, EC 3.6.1.15, 3.6.1.5). Catalysed by nucleoside-triphosphatase: 137944803; apyrase: 137958600.
* GTP => GDP. GTP + H2O <=> GDP + Orthophosphate (R00335, EC 3.6.1.5). Catalysed by apyrase: 137958600.
* UTP => UDP. UTP + H2O <=> UDP + Orthophosphate (R00159, EC 3.6.1.5). Catalysed by apyrase: 137958600.
* CTP => CDP. CTP + H2O <=> CDP + Orthophosphate (R00569, EC 3.6.1.5). Catalysed by apyrase: 137958600.
* XTP => Xanthosine 5'-phosphate. XTP + H2O <=> Xanthosine 5'-phosphate + Diphosphate (R02720, EC 3.6.1.66). Catalysed by XTP/dITP diphosphohydrolase: 137962137.
* dIDP <=> dITP. ATP + dIDP <=> ADP + dITP (R03530, EC 2.7.4.6). Catalysed by nucleoside-diphosphate kinase: 137948265, 137963016.
* dITP => 2'-Deoxyinosine 5'-phosphate. dITP + H2O <=> 2'-Deoxyinosine 5'-phosphate + Diphosphate (R03531, EC 3.6.1.66). Catalysed by XTP/dITP diphosphohydrolase: 137962137.
* 2'-Deoxyinosine 5'-phosphate => Deoxyinosine. 2'-Deoxyinosine 5'-phosphate + H2O <=> Deoxyinosine + Orthophosphate (R12958, EC 3.1.3.5). Catalysed by 5'/3'-nucleotidase: 137946024.
* ITP => IDP. ITP + H2O <=> IDP + Orthophosphate (R00719, EC 3.6.1.5). Catalysed by apyrase: 137958600.
* IDP <=> ITP. ATP + IDP <=> ADP + ITP (R00722, EC 2.7.4.6). Catalysed by nucleoside-diphosphate kinase: 137948265, 137963016.
* IDP => IMP. IDP + H2O <=> IMP + Orthophosphate (R00961, EC 3.6.1.5). Catalysed by apyrase: 137958600.
* dAMP <=> dADP. ATP + dAMP <=> ADP + dADP (R01547, EC 2.7.4.3). Catalysed by adenylate kinase: 137941218, 137944507; adenylate kinase: 137942506.
* dAMP => Deoxyadenosine. dAMP + H2O <=> Deoxyadenosine + Orthophosphate (R02088, EC 3.1.3.5). Catalysed by 5'/3'-nucleotidase: 137946024.

This pathway is Nucleotide metabolism - Aristolochia californica.
KEGG pathway acak01232
Class: Pathway map

Modules complete in this genome
* Adenine ribonucleotide biosynthesis, IMP => ADP,ATP (M00049)
* Pyrimidine deoxyribonucleotide biosynthesis, UDP => dTTP (M00938)
